Staphylococcus aureus subsp. aureus Mu50 SEED model (ModelSEED/ProjectNotebooks): Menaquinone and Phylloquinone Biosynthesis
Organism: Staphylococcus aureus subsp. aureus Mu50
8 reactions and 9 genes.

1. Chorismate hydroxymutase, EC 5.4.4.2
   Chorismate <=> Isochorismate  (cytosol)
   Genes: peg.1042

2. 2-succinyl-5-enolpyruvyl-6-hydroxy-3-cyclohexene-1-carboxylate, EC 2.2.1.9
   2-Oxoglutarate + H+ + Isochorismate => CO2 + 2-Succinyl-5-enolpyruvyl-6-hydroxy-3-cyclohexene-1-carboxylate  (cytosol)
   Genes: peg.1043

3. 2-succinyl-6-hydroxy-2,4-cyclohexadiene-1-carboxylate synthase, EC 4.2.99.20
   2-Succinyl-5-enolpyruvyl-6-hydroxy-3-cyclohexene-1-carboxylate => Pyruvate + SHCHC  (cytosol)
   Genes: peg.1044

4. O-succinylbenzoate-CoA synthase, EC 4.2.1.-
   SHCHC => H2O + Succinylbenzoate  (cytosol)
   Genes: peg.1796

5. O-Succinylbenzoate:CoA ligase (AMP-forming), EC 6.2.1.26
   ATP + CoA + H+ + Succinylbenzoate => PPi + AMP + Succinylbenzoyl-CoA  (cytosol)
   Genes: peg.1797

6. rxn05024, EC 4.1.3.36
   H+ + Succinylbenzoyl-CoA => H2O + 1,4-Dihydroxy-2-naphthoyl-CoA  (cytosol)
   Genes: peg.1045

7. rxn04673, EC 2.5.1.-
   1-4-Dihydroxy-2-naphthoate + Phytyl diphosphate => CO2 + PPi + H+ + Demethylphylloquinone  (cytosol)
   Genes: peg.1041

8. rxn04674, EC 2.1.1.-
   S-Adenosyl-L-methionine + Demethylphylloquinone => S-Adenosyl-homocysteine + H+ + Vitamin K1  (cytosol)
   Genes: peg.1471 or peg.267